Lactobacillus sp. UMNPBX16 (Tjmoutinho/Lactobacillus): Galactose metabolism
Organism: Lactobacillus sp. UMNPBX16
12 reactions and 10 genes.
The model file names no subsystems; reactions are grouped by the subsystem or pathway that their identifiers have in BiGG, VMH, KEGG or MetaCyc, so a group may be only a fragment of its pathway.

reaction | equation | compartment | EC | gene rule | PMID
rxn02316_c: UTP:D-Tagatose 6-phosphate 1-phosphotransferase | UTP + D-Tagatose 6-phosphate ⇌ UDP + H+ + D-Tagatose 1,6-biphosphate | cytosol | 2.7.1.11 | 2042031_._3_._peg_._1682 or 2042031_._3_._peg_._1683 | -
rxn02315_c: CTP:D-Tagatose 6-phosphate 1-phosphotransferase | CTP + D-Tagatose 6-phosphate ⇌ H+ + CDP + D-Tagatose 1,6-biphosphate | cytosol | 2.7.1.11 | 2042031_._3_._peg_._1682 or 2042031_._3_._peg_._1683 | -
rxn02314_c: ATP:D-tagatose-6-phosphate 1-phosphotransferase | ATP + D-Tagatose 6-phosphate ⇌ ADP + H+ + D-Tagatose 1,6-biphosphate | cytosol | 2.7.1.11, 2.7.1.144, 2.7.1.56 | 2042031_._3_._peg_._570 or 2042031_._3_._peg_._2016 or (2042031_._3_._peg_._1682 or 2042031_._3_._peg_._1683) or 2042031_._3_._peg_._1374 | -
rxn02317_c: ITP:D-Tagatose 6-phosphate 1-phosphotransferase | ITP + D-Tagatose 6-phosphate ⇌ H+ + IDP + D-Tagatose 1,6-biphosphate | cytosol | 2.7.1.11 | 2042031_._3_._peg_._1682 or 2042031_._3_._peg_._1683 | -
rxn00214_c: UDPglucose 4-epimerase | UDP-glucose ⇌ UDP-galactose | cytosol | 5.1.3.2 | 2042031_._3_._peg_._1360 | -
rxn00355_c: UTP:alpha-D-galactose-1-phosphate uridylyltransferase | UTP + D-Galactose 1-phosphate ⇌ PPi + UDP-galactose | cytosol | 2.7.7.10 | 2042031_._3_._peg_._1375 or 2042031_._3_._peg_._616 | -
rxn02596_c: a-galactosidase (stachyose) | H2O + Stachyose → Galactose + Melitose | cytosol | 3.2.1.22 | 2042031_._3_._peg_._1383 | -
rxn00817_c: melibiose galactohydrolase | H2O + Melibiose ⇌ D-Glucose + Galactose | cytosol | 3.2.1.22 | 2042031_._3_._peg_._1383 | -
rxn00808_c: ATP:D-galactose 1-phosphotransferase | ATP + Galactose ⇌ ADP + H+ + D-Galactose 1-phosphate | cytosol | 2.7.1.6 | 2042031_._3_._peg_._1374 | -
rxn00818_c: Raffinose galactohydrolase | H2O + Melitose → Sucrose + Galactose | cytosol | 3.2.1.22 | 2042031_._3_._peg_._1383 | -
rxn00575_c: sucrose glucohydrolase | H2O + Sucrose → D-Glucose + D-Fructose | cytosol | 3.2.1.10, 3.2.1.20, 3.2.1.48 | 2042031_._3_._peg_._641 | -
rxn03838_c: rxn03838 | H2O + Manninotriose → Galactose + Melibiose | cytosol | 3.2.1.22 | 2042031_._3_._peg_._1383 | -